De Novo Triacylglycerol Biosynthesis TG(22:0/20:2(11Z,14Z)/18:3(9Z,12Z,15Z)) (PW143783)

Organism: Mus musculus
Category: Metabolic
Propagated by homology from PW037117

Reactions among these elements:
1. Dihydroxyacetone phosphate + NADH => Glycerol 3-phosphate + NAD; enzyme: Glycerol-3-phosphate dehydrogenase [NAD(+)], cytoplasmic (Gpd1)
2. Docosanoyl-CoA + Glycerol 3-phosphate => Coenzyme A + LysoPA(22:0/0:0); enzyme: Glycerol-3-phosphate acyltransferase (Gpam)
3. LysoPA(22:0/0:0) + Eicosadienoyl-CoA => Coenzyme A + PA(22:0/20:2(11Z,14Z)); enzyme: 1-Acyl-sn-glycerol-3-phosphate acyltransferase
4. PA(22:0/20:2(11Z,14Z)) + Water => DG(22:0/20:2(11Z,14Z)/0:0) + Phosphate; enzyme: Phosphatidate phosphatase
5. DG(22:0/20:2(11Z,14Z)/0:0) + α-Linolenoyl-CoA => TG(22:0/20:2(11Z,14Z)/18:3(9Z,12Z,15Z)) + Coenzyme A; enzyme: Diacylglycerol O-acyltransferase

Proteins:
Glycerol-3-phosphate dehydrogenase [NAD(+)], cytoplasmic (Gpd1, P13707); Glycerol-3-phosphate dehydrogenase [NAD(+)], cytoplasmic (Gpd1, Q5DTS5); Glycerol-3-phosphate acyltransferase; 1-acyl-sn-glycerol-3-phosphate acyltransferase

Genes in the diagram:
Gpam, Agpat1, Lpin1, Dgat1

Metabolites:
Coenzyme A; DG(22:0/20:2(11Z,14Z)/0:0); Dihydroxyacetone phosphate; Docosanoyl-CoA; Eicosadienoyl-CoA; Glycerol 3-phosphate; Hydrogen Ion; LysoPA(22:0/0:0); NAD; NADH; PA(22:0/20:2(11Z,14Z)); Phosphate; TG(22:0/20:2(11Z,14Z)/18:3(9Z,12Z,15Z)); Water; α-Linolenoyl-CoA

Summary:
A triglyceride (TG, triacylglycerol, TAG, or triacylglyceride) is an ester derived from glycerol and three fatty acids. Triglycerides are the main constituents of body fat in humans and other animals, as well as vegetable fat. They are also present in the blood to enable the bidirectional transference of adipose fat and blood glucose from the liver, and are a major component of human skin oils. (Wikipedia) De novo biosynthesis of triglycerides is also known as the phosphatidic acid pathway, and it is mainly associated with the liver and adipose tissue. All membrane-localized enzymes are coloured dark green in the image. First, dihydroxyacetone phosphate (or glycerone phosphate) from glycolysis is used by the cytosolic enzyme glycerol-3-phosphate dehydrogenase [NAD(+)] to synthesize sn-glycerol 3-phosphate. Second, the mitochondrial outer membrane enzyme glycerol-3-phosphate acyltransferase esterifies an acyl-group to the sn-1 position of sn-glycerol 3-phosphate to form 1-acyl-sn-glycerol 3-phosphate (lysophosphatidic acid or LPA). The next three steps are localized to the endoplasmic reticulum membrane. The enzyme 1-acyl-sn-glycerol-3-phosphate acyltransferase converts LPA into phosphatidic acid (1,2-diacyl-sn-glycerol 3-phosphate) by esterifying an acyl-group to the sn-2 position of the glycerol backbone. Next, magnesium-dependent phosphatidate phosphatase catalyzes the conversion of phosphatidic acid into diacylglycerol. Last, the enzyme diacylglycerol O-acyltransferase synthesizes triacylglycerol from diacylglycerol and a fatty acyl-CoA.